One subsystem of Ltho_harm (saranicolesousa/S4WC), a genome-scale metabolic model of an organism or community that the file does not name: 9 reactions and 6 genes.
The model file names no subsystems; reactions are grouped by the subsystem or pathway that their identifiers have in BiGG, VMH, KEGG or MetaCyc, so a group may be only a fragment of its pathway.

1. 3-hydroxyglutaryl-[acp]-methyl-ester:NADP+ oxidoreductase (1.1.1.100)
   3-ketoglutarate-methylester-[acp] + NADPH(4-) + H+ -> 3-hydroxyglutarate-methylester-[acp] + NADP(3-)  (cytosol)
   Genes: XP_002551802.1 or XP_002553078.1

2. 3-hydroxypimeloyl-[acp]-methyl-ester:NADP+ oxidoreductase (1.1.1.100)
   3-ketopimelate-methylester-[acp] + NADPH(4-) + H+ -> 3-hydroxypimelate-methylester-[acp] + NADP(3-)  (cytosol)
   Genes: XP_002551802.1 or XP_002553078.1

3. malonyl-[acyl-carrier protein] O-methyltransferase (2.1.1.197)
   malonyl-[acp] + S-adenosyl-L-methionine zwitterion -> malonate-methylester-[acp] + S-adenosyl-L-homocysteine zwitterion  (cytosol)

4. dethiobiotin:sulfur sulfurtransferase (2.8.1.6)
   hydrogen sulfide + 2 S-adenosyl-L-methionine zwitterion + dethiobiotin(1-) -> biotinate + 2 5'-deoxyadenosine + 2 L-methionine zwitterion + 2 H+  (mitochondrion)
   Genes: XP_002554442.1

5. pimeloyl-[acyl-carrier protein] methyl ester hydrolase (3.1.1.85)
   pimelate-methylester-[acp] + H2O -> pimeloyl-[acp] + methanol  (cytosol)

6. 8-amino-7-oxononanoate synthase (2.3.1.47)
   L-alanine zwitterion + H+ + pimeloyl-CoA(5-) -> 8-amino-7-oxononanoic acid zwitterion + CO2 + coenzyme A(4-)  (cytosol)
   Genes: XP_002552274.1

7. S-Adenosyl-L-methionine:8-amino-7-oxononanoate aminotransferase (2.6.1.62)
   8-amino-7-oxononanoic acid zwitterion + S-adenosyl-L-methionine zwitterion + H+ <-> S-adenosyl-4-methylthio-2-oxobutanoate + 7,8-diaminononanoate cation  (cytosol)
   Genes: XP_002553905.1

8. 7.8-Diaminononanoate:carbon-dioxide cyclo-ligase (6.3.3.3)
   ATP(4-) + CO2 + 7,8-diaminononanoate cation -> ADP(3-) + dethiobiotin(1-) + 3 H+ + phosphate  (cytosol)
   Genes: XP_002553905.1

9. 6-Carboxyhyxanoate:CoA ligase (AMP-forming) (6.2.1.14)
   ATP(4-) + coenzyme A(4-) + pimelate(2-) -> AMP(2-) + pimeloyl-CoA(5-) + diphosphate(3-)  (cytosol)
   Genes: XP_002555520.1

Genes: XP_002551802.1, XP_002553078.1, XP_002552274.1, XP_002553905.1, XP_002554442.1, XP_002555520.1

Subsystem: Biotin metabolism